Biotin metabolism - Sulfurospirillum diekertiae ACSTCE
KEGG pathway sult00780
Organism: Sulfurospirillum diekertiae ACSTCE (Prokaryotes > Bacteria > Campylobacterota > Sulfurospirillum)
Genes are placed on KEGG's reference pathway by orthology. The organism may not use every step.
Only part of this genome's gene assignments is listed here.
Class: Metabolism > Metabolism of cofactors and vitamins

## Reactions
* 3-Ketoglutaryl-[acp] methyl ester => 3-Hydroxyglutaryl-[acp] methyl ester. 3-Ketoglutaryl-[acp] methyl ester + NADPH + H+ <=> 3-Hydroxyglutaryl-[acp] methyl ester + NADP+ (R10116, EC 1.1.1.100). Catalysed by 3-oxoacyl-[acyl-carrier protein] reductase: fabG (FA592_05840).
* Enoylglutaryl-[acp] methyl ester => Glutaryl-[acp] methyl ester. Enoylglutaryl-[acp] methyl ester + NADPH + H+ <=> Glutaryl-[acp] methyl ester + NADP+ (R10118, EC 1.3.1.10). Catalysed by enoyl-[acyl-carrier protein] reductase I: fabI (FA592_09725).
* 3-Ketopimeloyl-[acp] methyl ester => 3-Hydroxypimeloyl-[acp] methyl ester. 3-Ketopimeloyl-[acp] methyl ester + NADPH + H+ <=> 3-Hydroxypimeloyl-[acp] methyl ester + NADP+ (R10120, EC 1.1.1.100). Catalysed by 3-oxoacyl-[acyl-carrier protein] reductase: fabG.
* Enoylpimeloyl-[acp] methyl ester => Pimeloyl-[acyl-carrier protein] methyl ester. Enoylpimeloyl-[acp] methyl ester + NADPH + H+ <=> Pimeloyl-[acyl-carrier protein] methyl ester + NADP+ (R10122, EC 1.3.1.10). Catalysed by enoyl-[acyl-carrier protein] reductase I: fabI.
* 7,8-Diaminononanoate => Dethiobiotin. ATP + 7,8-Diaminononanoate + CO2 <=> ADP + Orthophosphate + Dethiobiotin (R03182, EC 6.3.3.3). Catalysed by dethiobiotin synthetase: bioD (FA592_02645).
* Dethiobiotin => Biotin. Dethiobiotin + Sulfur donor + 2 S-Adenosyl-L-methionine + 2 e- + 2 H+ <=> Biotin + 2 L-Methionine + 2 5'-Deoxyadenosine (R01078, EC 2.8.1.6). Catalysed by biotin synthase: FA592_06825.
* 8-Amino-7-(carboxyamino)nonanoate => Dethiobiotin. 8-Amino-7-(carboxyamino)nonanoate + ATP <=> Dethiobiotin + ADP + Orthophosphate (R12934, EC 6.3.3.3). Catalysed by dethiobiotin synthetase: bioD.

## Modules complete in this genome
* Biotin biosynthesis, pimeloyl-ACP/CoA => biotin (M00123)
